Generated from BioCyc Pathway/Genome Database (bernardnguyen/RetSynth): P303-PWY, PWY-6523, PWY-6748, PWY-7084
Organism: an organism or community that the file does not name
22 reactions and 5 genes.

1. NITRITE-REDUCTASE-CYTOCHROME-RXN[CCO-CYTOSOL]-NITRIC-OXIDE/Oxidized-CycA1-cytochromes/WATER//NITRITE/Reduced-CycA1-cytochromes/PROTON.101., EC 1.7.2.1
   nitrite + a reduced CycA1 cytochrome + 2 H+ => nitric oxide + an oxidized CycA1 cytochrome + H2O  (CCO-CYTOSOL)
   Genes: (G-15395) or (KSU1_D0929) or (G-15265) or (kuste4136) or (G-10242)

2. NITRITE-REDUCTASE-CYTOCHROME-RXN[CCO-PERI-BAC]-NITRIC-OXIDE/Oxidized-CycA1-cytochromes/WATER//NITRITE/Reduced-CycA1-cytochromes/PROTON.102., EC 1.7.2.1
   nitrite + a reduced CycA1 cytochrome + 2 H+ => nitric oxide + an oxidized CycA1 cytochrome + H2O  (CCO-PERI-BAC)
   Genes: (G-15395) or (KSU1_D0929) or (G-15265) or (kuste4136) or (G-10242)

3. NITRITE-REDUCTASE-CYTOCHROME-RXN[CCO-CYTOSOL]-NITRIC-OXIDE/Oxidized-Cyc1-cytochromes/WATER//NITRITE/Reduced-Cyc1-cytochromes/PROTON.99., EC 1.7.2.1
   nitrite + a reduced Cyc1 cytochrome + 2 H+ => nitric oxide + an oxidized Cyc1 cytochrome + H2O  (CCO-CYTOSOL)
   Genes: (G-15395) or (KSU1_D0929) or (G-15265) or (kuste4136) or (G-10242)

4. NITRITE-REDUCTASE-CYTOCHROME-RXN[CCO-PERI-BAC]-NITRIC-OXIDE/Oxidized-Cyc1-cytochromes/WATER//NITRITE/Reduced-Cyc1-cytochromes/PROTON.100., EC 1.7.2.1
   nitrite + a reduced Cyc1 cytochrome + 2 H+ => nitric oxide + an oxidized Cyc1 cytochrome + H2O  (CCO-PERI-BAC)
   Genes: (G-15395) or (KSU1_D0929) or (G-15265) or (kuste4136) or (G-10242)

5. NITRITE-REDUCTASE-CYTOCHROME-RXN[CCO-CYTOSOL]-NITRIC-OXIDE/Cytochromes-CL-Ox/WATER//NITRITE/Cytochromes-CL-Red/PROTON.85., EC 1.7.2.1
   nitrite + a reduced cytochrome cL + 2 H+ => nitric oxide + an oxidized cytochrome cL + H2O  (CCO-CYTOSOL)
   Genes: (G-15395) or (KSU1_D0929) or (G-15265) or (kuste4136) or (G-10242)

6. NITRITE-REDUCTASE-CYTOCHROME-RXN[CCO-PERI-BAC]-NITRIC-OXIDE/Cytochromes-CL-Ox/WATER//NITRITE/Cytochromes-CL-Red/PROTON.86., EC 1.7.2.1
   nitrite + a reduced cytochrome cL + 2 H+ => nitric oxide + an oxidized cytochrome cL + H2O  (CCO-PERI-BAC)
   Genes: (G-15395) or (KSU1_D0929) or (G-15265) or (kuste4136) or (G-10242)

7. NITRITE-REDUCTASE-CYTOCHROME-RXN[CCO-CYTOSOL]-NITRIC-OXIDE/Oxidized-cytochromes-c553/WATER//NITRITE/Reduced-cytochromes-c553/PROTON.99., EC 1.7.2.1
   nitrite + a reduced cytochrome c-553 + 2 H+ => nitric oxide + an oxidized cytochrome c-553 + H2O  (CCO-CYTOSOL)
   Genes: (G-15395) or (KSU1_D0929) or (G-15265) or (kuste4136) or (G-10242)

8. NITRITE-REDUCTASE-CYTOCHROME-RXN[CCO-PERI-BAC]-NITRIC-OXIDE/Oxidized-cytochromes-c553/WATER//NITRITE/Reduced-cytochromes-c553/PROTON.100., EC 1.7.2.1
   nitrite + a reduced cytochrome c-553 + 2 H+ => nitric oxide + an oxidized cytochrome c-553 + H2O  (CCO-PERI-BAC)
   Genes: (G-15395) or (KSU1_D0929) or (G-15265) or (kuste4136) or (G-10242)

9. NITRITE-REDUCTASE-CYTOCHROME-RXN[CCO-CYTOSOL]-NITRIC-OXIDE/Cytochromes-C554-Ox/WATER//NITRITE/Cytochromes-C554-Red/PROTON.89., EC 1.7.2.1
   nitrite + a reduced cytochrome c554 + 2 H+ => nitric oxide + an oxidized cytochrome c554 + H2O  (CCO-CYTOSOL)
   Genes: (G-15395) or (KSU1_D0929) or (G-15265) or (kuste4136) or (G-10242)

10. NITRITE-REDUCTASE-CYTOCHROME-RXN[CCO-PERI-BAC]-NITRIC-OXIDE/Cytochromes-C554-Ox/WATER//NITRITE/Cytochromes-C554-Red/PROTON.90., EC 1.7.2.1
   nitrite + a reduced cytochrome c554 + 2 H+ => nitric oxide + an oxidized cytochrome c554 + H2O  (CCO-PERI-BAC)
   Genes: (G-15395) or (KSU1_D0929) or (G-15265) or (kuste4136) or (G-10242)

11. NITRITE-REDUCTASE-CYTOCHROME-RXN[CCO-CYTOSOL]-NITRIC-OXIDE/Cytochromes-c3-Oxidized/WATER//NITRITE/Cytochromes-c3-Reduced/PROTON.95., EC 1.7.2.1
   nitrite + a reduced cytochrome c3 + 2 H+ => nitric oxide + an oxidized cytochrome c3 + H2O  (CCO-CYTOSOL)
   Genes: (G-15395) or (KSU1_D0929) or (G-15265) or (kuste4136) or (G-10242)

12. NITRITE-REDUCTASE-CYTOCHROME-RXN[CCO-PERI-BAC]-NITRIC-OXIDE/Cytochromes-c3-Oxidized/WATER//NITRITE/Cytochromes-c3-Reduced/PROTON.96., EC 1.7.2.1
   nitrite + a reduced cytochrome c3 + 2 H+ => nitric oxide + an oxidized cytochrome c3 + H2O  (CCO-PERI-BAC)
   Genes: (G-15395) or (KSU1_D0929) or (G-15265) or (kuste4136) or (G-10242)

13. NITRITE-REDUCTASE-CYTOCHROME-RXN[CCO-CYTOSOL]-NITRIC-OXIDE/Oxidized-cytochromes-c551/WATER//NITRITE/Reduced-cytochromes-c551/PROTON.99., EC 1.7.2.1
   nitrite + a reduced cytochrome c551 + 2 H+ => nitric oxide + an oxidized cytochrome c551 + H2O  (CCO-CYTOSOL)
   Genes: (G-15395) or (KSU1_D0929) or (G-15265) or (kuste4136) or (G-10242)

14. NITRITE-REDUCTASE-CYTOCHROME-RXN[CCO-PERI-BAC]-NITRIC-OXIDE/Oxidized-cytochromes-c551/WATER//NITRITE/Reduced-cytochromes-c551/PROTON.100., EC 1.7.2.1
   nitrite + a reduced cytochrome c551 + 2 H+ => nitric oxide + an oxidized cytochrome c551 + H2O  (CCO-PERI-BAC)
   Genes: (G-15395) or (KSU1_D0929) or (G-15265) or (kuste4136) or (G-10242)

15. NITRITE-REDUCTASE-CYTOCHROME-RXN[CCO-CYTOSOL]-NITRIC-OXIDE/Cytochromes-C552-Ox/WATER//NITRITE/Cytochromes-C552-Red/PROTON.89., EC 1.7.2.1
   nitrite + a reduced cytochrome c552 + 2 H+ => nitric oxide + an oxidized cytochrome c552 + H2O  (CCO-CYTOSOL)
   Genes: (G-15395) or (KSU1_D0929) or (G-15265) or (kuste4136) or (G-10242)

16. NITRITE-REDUCTASE-CYTOCHROME-RXN[CCO-PERI-BAC]-NITRIC-OXIDE/Cytochromes-C552-Ox/WATER//NITRITE/Cytochromes-C552-Red/PROTON.90., EC 1.7.2.1
   nitrite + a reduced cytochrome c552 + 2 H+ => nitric oxide + an oxidized cytochrome c552 + H2O  (CCO-PERI-BAC)
   Genes: (G-15395) or (KSU1_D0929) or (G-15265) or (kuste4136) or (G-10242)

17. NITRITE-REDUCTASE-CYTOCHROME-RXN[CCO-CYTOSOL]-NITRIC-OXIDE/Oxidized-cytochromes-c2/WATER//NITRITE/Reduced-cytochromes-c2/PROTON.95., EC 1.7.2.1
   nitrite + a reduced cytochrome c2 + 2 H+ => nitric oxide + an oxidized cytochrome c2 + H2O  (CCO-CYTOSOL)
   Genes: (G-15395) or (KSU1_D0929) or (G-15265) or (kuste4136) or (G-10242)

18. NITRITE-REDUCTASE-CYTOCHROME-RXN[CCO-PERI-BAC]-NITRIC-OXIDE/Oxidized-cytochromes-c2/WATER//NITRITE/Reduced-cytochromes-c2/PROTON.96., EC 1.7.2.1
   nitrite + a reduced cytochrome c2 + 2 H+ => nitric oxide + an oxidized cytochrome c2 + H2O  (CCO-PERI-BAC)
   Genes: (G-15395) or (KSU1_D0929) or (G-15265) or (kuste4136) or (G-10242)

19. NITRITE-REDUCTASE-CYTOCHROME-RXN[CCO-CYTOSOL]-NITRIC-OXIDE/Oxidized-cytochromes-C4/WATER//NITRITE/Reduced-cytochromes-C4/PROTON.95., EC 1.7.2.1
   nitrite + a reduced cytochrome c4 + 2 H+ => nitric oxide + an oxidized cytochrome c4 + H2O  (CCO-CYTOSOL)
   Genes: (G-15395) or (KSU1_D0929) or (G-15265) or (kuste4136) or (G-10242)

20. NITRITE-REDUCTASE-CYTOCHROME-RXN[CCO-PERI-BAC]-NITRIC-OXIDE/Oxidized-cytochromes-C4/WATER//NITRITE/Reduced-cytochromes-C4/PROTON.96., EC 1.7.2.1
   nitrite + a reduced cytochrome c4 + 2 H+ => nitric oxide + an oxidized cytochrome c4 + H2O  (CCO-PERI-BAC)
   Genes: (G-15395) or (KSU1_D0929) or (G-15265) or (kuste4136) or (G-10242)

21. NITRITE-REDUCTASE-CYTOCHROME-RXN[CCO-CYTOSOL]-NITRIC-OXIDE/Cytochromes-C-Oxidized/WATER//NITRITE/Cytochromes-C-Reduced/PROTON.93., EC 1.7.2.1
   nitrite + a reduced c-type cytochrome + 2 H+ => nitric oxide + an oxidized c-type cytochrome + H2O  (CCO-CYTOSOL)
   Genes: (G-15395) or (KSU1_D0929) or (G-15265) or (kuste4136) or (G-10242)

22. NITRITE-REDUCTASE-CYTOCHROME-RXN[CCO-PERI-BAC]-NITRIC-OXIDE/Cytochromes-C-Oxidized/WATER//NITRITE/Cytochromes-C-Reduced/PROTON.94., EC 1.7.2.1
   nitrite + a reduced c-type cytochrome + 2 H+ => nitric oxide + an oxidized c-type cytochrome + H2O  (CCO-PERI-BAC)
   Genes: (G-15395) or (KSU1_D0929) or (G-15265) or (kuste4136) or (G-10242)

Genes: G-15395, KSU1_D0929, G-15265, kuste4136, G-10242